MEint14260 (celawson87/reverseEcology): Nicotinate and nicotinamide metabolism
Organism: an organism or community that the file does not name
7 reactions and 7 genes.
The model file names no subsystems; reactions are grouped by the subsystem or pathway that their identifiers have in BiGG, VMH, KEGG or MetaCyc, so a group may be only a fragment of its pathway.

reaction | equation | compartment | EC | gene rule | PMID
L-aspartate oxidase | O2 + L-Aspartate -> H2O2 + H+ + Iminoaspartate | cytosol | 1.4.3.16 | MEint14260_CDS_1549 or MEint14260_CDS_3148 | -
quinolinate synthase | Glycerone-phosphate + Iminoaspartate -> 2 H2O + Phosphate + H+ + Quinolinate | cytosol | 2.5.1.72 | MEint14260_CDS_3147 | -
Nicotinate-nucleotide:pyrophosphate phosphoribosyltransferase | 2 H+ + PRPP + Quinolinate -> CO2 + PPi + Nicotinate ribonucleotide | cytosol | 2.4.2.19 | MEint14260_CDS_1550 | -
ATP:nicotinamide-nucleotide adenylyltransferase | ATP + Nicotinate ribonucleotide <-> PPi + Deamido-NAD | cytosol | 2.7.7.1, 2.7.7.18 | MEint14260_CDS_1905 | -
Deamino-NAD+:ammonia ligase (AMP-forming) | ATP + NH3 + Deamido-NAD -> NAD + PPi + AMP | cytosol | 6.3.1.5, 6.3.5.1 | MEint14260_CDS_1859 | -
Deamido-NAD+:L-glutamine amido-ligase (AMP-forming) | H2O + ATP + L-Glutamine + Deamido-NAD -> NAD + PPi + AMP + L-Glutamate | cytosol | 6.3.5.1 | MEint14260_CDS_1859 | -
ATP:NAD+ 2'-phosphotransferase | ATP + NAD <-> NADP + ADP | cytosol | 2.7.1.23 | MEint14260_CDS_2059 | -

Genes: MEint14260_CDS_3147, MEint14260_CDS_1905, MEint14260_CDS_1859, MEint14260_CDS_1549, MEint14260_CDS_3148, MEint14260_CDS_1550, MEint14260_CDS_2059